2702.438 (emmamglass/bacterialvaginosis_interactions), a genome-scale metabolic model of Gardnerella vaginalis: subsystems with one or two reactions
The model file names no subsystems; reactions are grouped by the subsystem or pathway that their identifiers have in BiGG, VMH, KEGG or MetaCyc, so a group may be only a fragment of its pathway.
Gene identifiers with a prefix, such as bbp:BBPR_0482, appear to be sequence matches in KEGG and can belong to other species.

lactose degradation II
1. 3-Ketolactose Hydrolase, EC 3.2.1.23
   3-Ketolactose + H2O ⇌ beta-D-Glucose + 3-Keto-beta-D-galactose  (cytosol)
   Genes: bbp:BBPR_0482 or tit:Thit_0052 or alus:STSP2_02529 or gvh:HMPREF9231_1385 or lrs:PX52LOC_03356

D-Alanine metabolism
1. ALAR, EC 5.1.1.1
   L-Alanine ⇌ D-Alanine  (cytosol)
   Genes: gvh:HMPREF9231_0659 or rrs:RoseRS_2559 or coa:DR71_1499
2. ALAALAr, EC 6.3.2.4
   ATP + 2 D-Alanine → Ala-Ala + ADP + Phosphate + H+  (cytosol)
   Genes: gvh:HMPREF9231_1243

superpathway of seleno-compound metabolism
1. O3-Acetyl-L-serine acetate-lyase (adding hydrogen sulfide), EC 2.5.1.47
   Selenide + O-Acetyl-L-serine ⇌ Selenocysteine + Acetate  (cytosol)
   Genes: gvh:HMPREF9231_0553 or pfla:Pflav_073950

Biosynthesis of ansamycins
1. 1-deoxy-1-imino-D-erythrose 4-phosphate synthase, EC 2.2.1.1
   ribose-5-phosphate + Aminofructose 6-phosphate ⇌ Iminoerythrose 4-phosphate + Sedoheptulose7-phosphate  (cytosol)
   Genes: apv:Apar_0129 or gvg:HMPREF0421_20791

Aminoacyl-tRNA biosynthesis
1. Glu-Trna(Gln):L-Glutamine Amido-Ligase(Adp-Forming), EC 6.3.5.7
   Glu-tRNA(Gln) + H2O + ATP + L-Glutamine ⇌ Gln-tRNA(Gln) + ADP + Phosphate + L-Glutamate + H+  (cytosol)
   Genes: gvg:HMPREF0421_20064 or nac:AQV86_03005 or gvg:HMPREF0421_20063 or gvg:HMPREF0421_20065
2. Asp-tRNA(Asn):L-glutamine amido-ligase (ADP-forming), EC 6.3.5.6
   Asn-tRNA(Asn) + ADP + Phosphate + L-Glutamate + 2 H+ ⇌ Asp-tRNA(Asn) + H2O + ATP + L-Glutamine  (cytosol)
   Genes: gvg:HMPREF0421_20064 or nac:AQV86_03005 or gvg:HMPREF0421_20063 or gvg:HMPREF0421_20065

Butanoate metabolism
1. 4-Hydroxybutanoate:NAD+ oxidoreductase, EC 1.1.1.61, 1.2.1.16
   4-Oxobutanoate + NADH + H+ ⇌ 4-Hydroxybutanoate + NAD  (cytosol)
   Genes: gvg:HMPREF0421_21009
2. butanal dehydrogenase, EC 1.2.1.10, 1.2.1.57, 1.2.1.87
   Butanal + NAD + CoA ⇌ NADH + H+ + Butyryl-CoA  (cytosol)
   Genes: gvg:HMPREF0421_21285

Butirosin and neomycin biosynthesis
1. FMN reductase, EC 1.5.1.-, 1.5.1.29, 1.5.1.38
   NADPH + FMN + H+ ⇌ FMNH2 + NADP  (cytosol)
   Genes: gvh:HMPREF9231_0112

Ascorbate and aldarate metabolism
1. rxn07486, EC 2.7.1.69
   L-Ascorbate + Protein N-pros-phosphohistidine ⇌ L-Ascorbate 6-phosphate + Protein histidine  (cytosol)
   Genes: gvh:HMPREF9231_0676

glycerol degradation V
1. Phosphoenolpyruvate:glycerone phosphotransferase, EC 2.7.1.121
   Phosphoenolpyruvate + Glycerone → Pyruvate + Glycerone-phosphate  (cytosol)
   Genes: labt:FIU93_29430

molybdenum cofactor biosynthesis
1. ATP:molybdopterin adenylyltransferase, EC 2.7.7.75
   Molybdopterin + ATP ⇌ 5'-O-{[({[(5aR,8R,9aR)-2-amino-4-oxo-6-sulfanyl-7-sulfido-3,5,5a,8,9a,10-hexahydro-4H-pyrano[3,2-g]pteridin-8-yl]methoxy}phosphinato)oxy]phosphinato}adenosine + PPi  (cytosol)
   Genes: bbay:A4V04_07180
2. Adenylyl-Molybdopterin:Molybdate Molybdate Transferase (Amp-Forming), EC 2.10.1.1
   Molybdate + 5'-O-{[({[(5aR,8R,9aR)-2-amino-4-oxo-6-sulfanyl-7-sulfido-3,5,5a,8,9a,10-hexahydro-4H-pyrano[3,2-g]pteridin-8-yl]methoxy}phosphinato)oxy]phosphinato}adenosine + H+ ⇌ Mo-molybdopterin + H2O + AMP  (cytosol)
   Genes: aai:AARI_04680 or iva:Isova_2221

phenazine-1-carboxylate biosynthesis
1. (2S)-2-Amino-4-Deoxychorismate:L-Glutamate Aminotransferase, EC 2.6.1.86
   L-Glutamine + Chorismate ⇌ 2-amino-2-deoxyisochorismic acid + L-Glutamate  (cytosol)
   Genes: mste:MSTE_00260

Biotin metabolism
1. Biotin:CoA ligase (AMP-forming), EC 6.2.1.11, 6.3.4.10, 6.3.4.11
   BIOT + ATP → Biotinyl-5-AMP + PPi  (cytosol)
   Genes: gvg:HMPREF0421_20364 or dga:DEGR_01000
2. Biotinyl-5'-AMP:apo-[carboxylase] ligase (AMP-forming), EC 6.3.4.10, 6.3.4.11, 6.3.4.15
   Apo-[carboxylase] + Biotinyl-5-AMP ⇌ Holo-[carboxylase] + AMP + 2 H+  (cytosol)
   Genes: gvg:HMPREF0421_20364 or dga:DEGR_01000

Limonene and pinene degradation
1. 4-isopropenyl-7-methyloxepan-2-one lactonohydrolase, EC 3.1.1.83
   (4S,7R)-4-Isopropenyl-7-methyl-2-oxo-oxepanone + H2O → (3S)-6-Hydroxy-3-isopropenyl-heptanoate + H+  (cytosol)
   Genes: lmoi:VV02_08280

Caprolactam degradation
1. epsilon-Caprolactone lactonohydrolase, EC 3.1.1.-, 3.1.1.17
   2-Oxepanone + H2O → 6-Hydroxyhexanoate + H+  (cytosol)
   Genes: lmoi:VV02_08280

ribose phosphorylation
1. D-Ribose Pyranase, EC 5.-.-.-, 5.4.99.-, 5.4.99.62
   Ribose ⇌ beta-D-Ribofuranose  (cytosol)
   Genes: gvg:HMPREF0421_20201

Glycosphingolipid biosynthesis - ganglio series
1. N-Acetyl-D-galactosaminyl-(N-acetylneuraminyl)-D-galactosyl-D- glucosylceramide N-acetylhexosaminohydrolase, EC 3.2.1.52
   GM2 + H2O ⇌ N-Acetyl-beta-D-galactosamine + GM3  (cytosol)
   Genes: acel:acsn021_26320 or air:NCTC12972_01135 or vig:BKP57_05100 or gdj:Gdia_1396

Methane metabolism
1. Fructose-Bisphosphate Aldolase, Putative, EC 4.1.2.13
   Glycerone-phosphate + Glyceraldehyde3-phosphate ⇌ D-fructose-1,6-bisphosphate  (cytosol)
   Genes: gvh:HMPREF9231_1338
2. carbon-monoxide,water:ferredoxin oxidoreductase, EC 1.2.7.4
   CO2 + 3 H+ + Reducedferredoxin ⇌ CO + H2O + Oxidizedferredoxin  (cytosol)
   Genes: cthm:CFE_0172

Chloroalkane and chloroalkene degradation
1. Reduced Ferredoxin:Acetylene Oxidoreductase (Atp-Hydrolysing), EC 1.18.6.1
   Ethyne + H2O + ATP + H+ + Reducedferredoxin ⇌ Ethylene + ADP + Phosphate + Oxidizedferredoxin  (cytosol)
   Genes: cyp:PCC8801_1785
2. cis-3-Chloro-2-propene-1-ol:NAD+ oxidoreductase, EC 1.1.1.1
   cis-3-Chloro-2-propene-1-ol + NAD ⇌ cis-3-Chloroallyl aldehyde + NADH + H+  (cytosol)
   Genes: gvg:HMPREF0421_21285 or gvg:HMPREF0421_20841

Tryptophan metabolism
1. Acetyl-CoA:aralkylamine N-acetyltransferase, EC 2.3.1.87
   Serotonin + Acetyl-CoA → N-Acetylserotonin + CoA + H+  (cytosol)
   Genes: sff:FOB90_08355
2. Indole Acetamide Hydrolase, EC 3.5.1.4
   Indole-3-acetamide + H2O → Indoleacetate + NH3  (cytosol)
   Genes: vei:Veis_0353 or lagg:B0E33_10030

Fatty Acid Degradation
1. Acetyl-Coa C-Acyltransferase, Putative / 3-Ketoacyl-Coa Thiolase, Putative, EC 2.3.1.9
   2 Acetyl-CoA ⇌ Acetoacetyl-CoA + CoA  (cytosol)
   Genes: gvg:HMPREF0421_21107
2. primary_alcohol:NAD+ oxidoreductase, EC 1.1.1.1, 1.1.1.71
   1-Alcohol + NAD ⇌ RCHO + NADH + H+  (cytosol)
   Genes: gvg:HMPREF0421_21285 or gvg:HMPREF0421_20841

Fatty acid elongation
1. Acetyl-Coa C-Acyltransferase, Putative / 3-Ketoacyl-Coa Thiolase, Putative, EC 2.3.1.16, 2.3.1.9
   Butyryl-CoA + Acetyl-CoA ⇌ 3-Oxohexanoyl-CoA + CoA  (cytosol)
   Genes: gvg:HMPREF0421_21107

base-degraded thiamine salvage
1. 4-amino-5-aminomethyl-2-methylpyrimidine aminohydrolase, EC 3.5.99.2
   NH3 + Toxopyrimidine → (4-amino-2-methylpyrimidin-5-yl)methanaminium + H2O + H+  (cytosol)
   Genes: gvg:HMPREF0421_21010

enterobacterial common antigen biosynthesis
1. Udp-N-Acetyl-D-Glucosamine:Undecaprenyl-Phosphate N-Acetyl-D-Glucosamine Phosphotransferase, EC 2.7.8.33
   UDP-N-acetylglucosamine + Undecaprenylphosphate ⇌ Undecaprenyl diphospho N-acetyl-glucosamine + UMP  (cytosol)
   Genes: gvg:HMPREF0421_20944

Glutathione metabolism
1. Cytosol Aminopeptidase, EC 3.4.11.1, 3.4.11.2, 3.4.11.23
   R-S-Cysteinylglycine + H2O ⇌ Glycine + R-S-Alanine  (cytosol)
   Genes: gvg:HMPREF0421_21190
2. L-cysteinylglycine dipeptidase, EC 3.4.11.1, 3.4.11.2, 3.4.11.23
   Cys-Gly + H2O ⇌ Glycine + L-Cysteine  (cytosol)
   Genes: gvg:HMPREF0421_21190

Inositol phosphate metabolism
1. 1D-myo-Inositol 1-phosphate phosphohydrolase, EC 3.1.3.25
   Inositol 1-phosphate + H2O → L-Inositol + Phosphate  (cytosol)
   Genes: gvg:HMPREF0421_20796
2. 1D-myo-Inositol 4-phosphate phosphohydrolase, EC 3.1.3.25
   Inositol 4-phosphate + H2O → Phosphate + L-Inositol  (cytosol)
   Genes: gvg:HMPREF0421_20796

S-methyl-5'-thioadenosine degradation III
1. S-Methyl-5'-Thioadenosine Amidohydrolase, EC 3.5.4.31
   H2O + H+ + 5-Methylthioadenosine ⇌ 5'-Deoxy-5'-methylthioinosine + NH3  (cytosol)
   Genes: ddl:Desdi_2652

Naphthalene degradation
1. Alcohol:Nad+ Oxidoreductase, EC 1.1.1.1
   (2-Naphthyl)methanol + NAD ⇌ 2-Naphthaldehyde + NADH + H+  (cytosol)
   Genes: gvg:HMPREF0421_21285 or gvg:HMPREF0421_20841
2. 1-Hydroxymethylnaphthalene:Nad+ Oxidoreductase, EC 1.1.1.1
   1-Naphthalenemethanol + NAD ⇌ 1-Naphthaldehyde + NADH + H+  (cytosol)
   Genes: gvg:HMPREF0421_21285 or gvg:HMPREF0421_20841

Steroid hormone biosynthesis
1. Estrone 3-sulfate sulfohydrolase, EC 3.1.6.1, 3.1.6.2
   Estrone 3-sulfate + H2O → Estrone + Sulfate + H+  (cytosol)
   Genes: vir:X953_15095

Sulfur metabolism
1. alkanesulfonate, reduced-FMN:oxygen oxidoreductase, EC 1.14.14.5
   Alkanesulfonate + O2 + FMNH2 ⇌ H2O + FMN + Sulfite + RCHO  (cytosol)
   Genes: pam:PANA_1376

Styrene degradation
1. Acrylamidase, EC 3.5.1.4
   Acrylamide + H2O → Acrylate + NH3  (cytosol)
   Genes: vei:Veis_0353 or lagg:B0E33_10030

Cyanoamino acid metabolism
1. (R)-Prunasin beta-D-glucohydrolase, EC 3.2.1.118
   H2O + (R)-Prunasin ⇌ Mandelonitrile + ALPHA-D-GLUCOSE  (cytosol)
   Genes: noa:BKM31_32915 or now:GBF35_11770
2. amygdalin beta-glucosidase, EC 3.2.1.117
   (R)-Prunasin + ALPHA-D-GLUCOSE ⇌ (R)-Amygdalin + H2O  (cytosol)
   Genes: noa:BKM31_32915 or now:GBF35_11770

Phenylpropanoid biosynthesis
1. Beta-D-Glucosyl-2-Coumarinate Glucohydrolase, EC 3.2.1.21
   beta-D-Glucosyl-2-coumarinate + H2O ⇌ 2-Coumarinate + beta-D-Glucose  (cytosol)
   Genes: noa:BKM31_32915 or now:GBF35_11770

Histidine metabolism
1. 5-Amino-2-oxopentanoate:2-oxoglutarate aminotransferase, EC 2.6.1.9
   imidazole acetol-phosphate + L-Glutamate ⇌ L-histidinol-phosphate + 2-Oxoglutarate  (cytosol)
   Genes: gvh:HMPREF9231_0222

Chlorocyclohexane and chlorobenzene degradation
1. Chloroacetic acid halidohydrolase, EC 3.8.1.2, 3.8.1.3
   Chloroacetic acid + H2O ⇌ Cl- + H+ + Glycolate  (cytosol)
   Genes: gvh:HMPREF9231_0881

cyanate degradation
1. Carbonic acid hydro-lyase, EC 4.2.1.1
   H+ + H2CO3 ⇌ H2O + CO2  (cytosol)
   Genes: gvg:HMPREF0421_20156

Retinol metabolism
1. Retinol Dehydrogenase, EC 1.1.1.1, 1.1.1.105
   Retinol + NAD ⇌ Retinal + NADH + H+  (cytosol)
   Genes: gvg:HMPREF0421_20841

Synthesis and degradation of ketone bodies
1. Hydroxymethylglutaryl Coa Synthase, Mitochondrial, EC 2.3.3.10, 4.1.3.5
   H2O + Acetyl-CoA + Acetoacetyl-CoA → CoA + H+ + HMG-CoA  (cytosol)
   Genes: gvg:HMPREF0421_21109

superpathway of ergosterol biosynthesis I
1. squalene synthase, EC 2.5.1.21
   NADH-P-OR-NOP + 2 Farnesyldiphosphate ⇌ Supraene + NAD(P)+ + 2 PPi + H+  (cytosol)

indole-3-acetate degradation
1. Anthranilate Hydroxylase, EC 1.14.12.1
   O2 + 3 H+ + Anthranilate + NADH-P-OR-NOP ⇌ CO2 + NH3 + Catechol + NAD(P)+  (cytosol)

fructoselysine and psicoselysine degradation
1. rxn11510, EC 2.7.1.-, 2.7.1.218
   fructoselysine + ATP ⇌ Fructoselysine 6-phosphate + ADP + H+  (cytosol)
2. R08125, EC 3.5.-.-
   Fructoselysine 6-phosphate + H2O ⇌ L-Lysine + beta-D-Glucose 6-phosphate  (cytosol)

cellulose degradation I (cellulosome)
1. rxn46555_c
   3 H2O + Cellotetraose ⇌ 4 D-Glucose  (cytosol)

Carotenoid biosynthesis
1. 4,4'-Diapophytoene:Fad Oxidoreductase, EC 1.3.8.2
   Dehydrosqualene → 4,4'-Diaponeurosporene + 6 H+  (cytosol)
2. 4,4'-Diapophytoene:Fad Oxidoreductase, EC 1.3.8.o
   3 FADH2 + 4,4'-Diaponeurosporene → 3 FAD + Dehydrosqualene  (cytosol)

assimilatory sulfate reduction II
1. SULFITE-REDUCTASE-FERREDOXIN-RXN, EC 1.8.7.1
   6 Oxidized-ferredoxins + 3 H2O + H2S ⇌ 6 Reduced-ferredoxins + 6 H+ + Sulfite  (cytosol)

pyruvate to cytochrome bo oxidase electron transfer
1. Ubiquinol Oxidase, EC 1.10.3.-
   2 Ubiquinol-8 [extracellular] + O2 [extracellular] + 4 H+ [extracellular] → 2 Ubiquinone-8 [cytosol] + 2 H2O [cytosol] + 4 H+ [cytosol]

poly(ribitol phosphate) wall teichoic acid biosynthesis I (B. subtilis)
1. Udp-N-Acetyl-D-Mannosamine:N-Acetyl-Beta-D-Glucosaminyldiphosphoundecaprenol Beta-1,4-N-Acetylmannosaminyltransferase, EC 2.4.1.187
   UDP-N-acetyl-D-mannosamine + Undecaprenyl diphospho N-acetyl-glucosamine ⇌ N-Acetyl-beta-D-mannosaminyl-1,4-N-acetyl-D- glucosaminyldiphosphoundecaprenol + UDP  (cytosol)

pyoverdine I biosynthesis
1. RXN-11126
   2 N5-formyl-N5-hydroxy-L-ornithine + L-2,4-Diaminobutyrate + L-Glutamate + L-Lysine + L-Arginine + 2 L-Serine + L-Tyrosine + 2 L-Threonine ⇌ ferribactin + 12 H2O  (cytosol)
2. rxn42091_c
   11 ATP + L-Glutamate + L-Lysine + L-Arginine + 2 L-Serine + L-Tyrosine + 2 L-Threonine + L-2,4-Diaminobutyrate + 2 N5-formyl-N5-hydroxy-L-ornithine ⇌ H2O + 11 PPi + 11 AMP + 22 H+ + ferribactin  (cytosol)

L-proline biosynthesis II (from arginine)
1. L-Citrulline N5-carbamoyldihydrolase, EC 3.5.1.20
   H2O + 2 H+ + Citrulline ⇌ CO2 + NH3 + Ornithine  (cytosol)

hypotaurine degradation
1. rxn42436_c, EC 2.6.1.77
   Pyruvate + Hypotaurine ⇌ 2-sulfinoacetaldehyde + L-Alanine  (cytosol)
2. rxn44232_c
   H2O + 2-sulfinoacetaldehyde ⇌ Acetaldehyde + Sulfite  (cytosol)

superpathway of phospholipid biosynthesis I (bacteria)
1. Acyl-Coa:Sn-Glycerol-3-Phosphate 1-O-Acyltransferase, EC 2.3.1.15
   Glycerol-3-phosphate + strcoa ⇌ CoA + 1-octadecanoyl-sn-glycerol 3-phosphate  (cytosol)

L-methionine biosynthesis IV (archaea)
1. rxn41427_c, EC 2.8.1.m
   3 H+ + H2S + L-Aspartate4-semialdehyde + 2 Reduced-ferredoxins ⇌ H2O + Homocysteine + 2 Oxidized-ferredoxins  (cytosol)

archaetidylserine and archaetidylethanolamine biosynthesis
1. rxn45744_c
   (2S)-2,3-bis{[(3R,7R,11R)-3,7,11,15-tetramethylhexadecyl]oxy}propyl phosphate + 16 Oxidized-ferredoxins ⇌ 2,3-Bis-O-(geranylgeranyl)glycerol 1-phosphate + 16 H+ + 16 Reduced-ferredoxins  (cytosol)
2. rxn46348_c, EC 1.3.1.101
   8 NAD(P)+ + (2S)-2,3-bis{[(3R,7R,11R)-3,7,11,15-tetramethylhexadecyl]oxy}propyl phosphate ⇌ 8 H+ + 2,3-Bis-O-(geranylgeranyl)glycerol 1-phosphate + 8 NADH-P-OR-NOP  (cytosol)

hydrogen production I
1. bifurcating [FeFe] hydrogenase, EC 1.12.1.4
   NAD + 2 H2 + 2 Oxidized-ferredoxins ⇌ NADH + 3 H+ + 2 Reduced-ferredoxins  (cytosol)

iron reduction and absorption
1. RXN-9458.ce
   2 Fe2+ [extracellular] ⇌ 2 Fe2+ [cytosol]